Path2Models BMID000000141029: Butanoate metabolism
Organism: Burkholderia pseudomallei (strain 1710b)
31 reactions and 86 genes.
The model assigns no subsystems; reactions are grouped by the KEGG pathway of their KEGG reaction, so a group may be only a fragment of its pathway. Arrows are two-way because the pipeline did not curate directions.

1. (R)-3-((R)-3-Hydroxybutanoyloxy)-butanoate hydroxybutanoylhydrolase (MNXR6261_i), EC 3.1.1.22
   H2O + (R)-3-[(R)-3-hydroxybutanoyloxy]butanoate <=> H(+) + 2 (R)-3-hydroxybutanoate  (intracellular)
   Genes: BURPS1710b_3200 or MetaCyc_GBYB_3200_MONOMER

2. (R)-3-Hydroxybutanoate:NAD+ oxidoreductase (MNXR943_i), EC 1.1.1.30
   (R)-3-hydroxybutanoate + NAD(+) <=> H(+) + NADH(2-) + acetoacetate  (intracellular)
   Genes: BURPS1710b_A1524 or BURPS1710b_A1918 or MetaCyc_GBYB_6099_MONOMER or MetaCyc_GBYB_5322_MONOMER or MetaCyc_GBYB_5716_MONOMER

3. (S)-3-hydroxy-3-methylglutaryl-CoA acetoacetate-lyase (acetyl-CoA-forming) (MNXR2984_i), EC 4.1.3.4
   acetoacetate + acetyl-CoA(4-) <=> (3S)-3-hydroxy-3-methylglutaryl-CoA(5-)  (intracellular)
   Genes: BURPS1710b_0543 or MetaCyc_GBYB_543_MONOMER

4. succinyl-CoA:acetoacetate CoA-transferase (MNXR3946_i), EC 2.8.3.5
   acetoacetate + succinyl-CoA(5-) <=> acetoacetyl-CoA(4-) + succinate(2-)  (intracellular)
   Genes: BURPS1710b_1877 or BURPS1710b_1878

5. (S)-3-Hydroxybutanoyl-CoA:NAD+ oxidoreductase (MNXR2899_i), EC 1.1.1.157, 1.1.1.211, 1.1.1.35
   H(+) + NADH(2-) + acetoacetyl-CoA(4-) <=> (S)-3-hydroxybutanoyl-CoA(4-) + NAD(+)  (intracellular)
   Genes: BURPS1710b_0287 or BURPS1710b_0858 or BURPS1710b_2455 or BURPS1710b_A2130

6. (S)-3-Hydroxybutanoyl-CoA hydro-lyase (MNXR1863_i), EC 4.2.1.-, 4.2.1.116, 4.2.1.17, 4.2.1.55
   H2O + crotonoyl-CoA(4-) <=> (S)-3-hydroxybutanoyl-CoA(4-)  (intracellular)
   Genes: BURPS1710b_0287 or BURPS1710b_0603 or BURPS1710b_3563 or MetaCyc_GBYB_5981_MONOMER or MetaCyc_GBYB_6081_MONOMER or MetaCyc_GBYB_634_MONOMER

7. (S)-3-Hydroxybutanoyl-CoA 3-epimerase (MNXR6494_i), EC 5.1.2.3
   (R)-3-hydroxybutanoyl-CoA(4-) <=> (S)-3-hydroxybutanoyl-CoA(4-)  (intracellular)
   Genes: BURPS1710b_0287 or MetaCyc_GBYB_287_MONOMER

8. (S)-3-Hydroxybutanoyl-CoA:NADP+ oxidoreductase (MNXR5688_i), EC 1.1.1.157, 1.1.1.35
   H(+) + acetoacetyl-CoA(4-) + NADPH <=> (S)-3-hydroxybutanoyl-CoA(4-) + NADP(+)  (intracellular)
   Genes: BURPS1710b_A2130 or BURPS1710b_0287 or BURPS1710b_0858 or BURPS1710b_2455

9. Succinate-semialdehyde:NADP+ oxidoreductase (MNXR4910_i), EC 1.2.1.16, 1.2.1.79
   2 H(+) + succinate(2-) + NADPH <=> 4-oxobutanoate + H2O + NADP(+)  (intracellular)
   Genes: BURPS1710b_2207 or BURPS1710b_A1820 or MetaCyc_GBYB_5619_MONOMER or MetaCyc_GBYB_2207_MONOMER

10. (R)-3-Hydroxybutanoyl-CoA:NADP+ oxidoreductase (MNXR11014_i), EC 1.1.1.36
   H(+) + acetoacetyl-CoA(4-) + NADPH <=> (R)-3-hydroxybutanoyl-CoA(4-) + NADP(+)  (intracellular)
   Genes: BURPS1710b_2329 or BURPS1710b_A1014

11. R04254 (MNXR36007_i), EC 2.3.1.-
   CoA + poly(3-hydroxybutyrate) <=> (R)-3-hydroxybutanoyl-CoA(4-)  (intracellular)
   Genes: BURPS1710b_2331 or BURPS1710b_A1057

12. (3R)-3-Hydroxybutanoyl-CoA hydro-lyase (MNXR154_i), EC 1.1.1.36, 4.2.1.55
   H2O + crotonoyl-CoA(4-) <=> (R)-3-hydroxybutanoyl-CoA(4-)  (intracellular)
   Genes: MetaCyc_GBYB_3563_MONOMER

13. R03545 (MNXR5472_i), EC 1.1.1.-
   H(+) + butanal + NADPH <=> butan-1-ol + NADP(+)  (intracellular)
   Genes: BURPS1710b_0400 or BURPS1710b_1101 or BURPS1710b_1565 or BURPS1710b_2240 or BURPS1710b_2969 or BURPS1710b_A1074 or BURPS1710b_A1264 or BURPS1710b_A1795 or BURPS1710b_A2338

14. R03544 (MNXR15352_i), EC 1.1.1.-
   H(+) + NADH(2-) + butanal <=> butan-1-ol + NAD(+)  (intracellular)
   Genes: BURPS1710b_0400 or BURPS1710b_1101 or BURPS1710b_1565 or BURPS1710b_2240 or BURPS1710b_2969 or BURPS1710b_A1074 or BURPS1710b_A1264 or BURPS1710b_A1795 or BURPS1710b_A2338

15. Succinate-semialdehyde:NAD+ oxidoreductase (MNXR4909_i), EC 1.2.1.16, 1.2.1.24
   2 H(+) + NADH(2-) + succinate(2-) <=> 4-oxobutanoate + H2O + NAD(+)  (intracellular)
   Genes: BURPS1710b_2207 or BURPS1710b_A1820

16. 4-Hydroxybutanoate:NAD+ oxidoreductase (MNXR5495_i), EC 1.1.1.61
   H(+) + NADH(2-) + 4-oxobutanoate <=> 4-hydroxybutyrate + NAD(+)  (intracellular)
   Genes: BURPS1710b_1823 or BURPS1710b_A0444 or MetaCyc_GBYB_1823_MONOMER

17. butanal:NAD+ oxidoreductase (CoA-acylating) (MNXR5687_i), EC 1.2.1.10, 1.2.1.57
   H(+) + NADH(2-) + butanoyl-CoA <=> butanal + CoA + NAD(+)  (intracellular)
   Genes: BURPS1710b_A0891

18. (R)-Malate:NAD+ oxidoreductase (decarboxylating) (MNXR3382_i), EC 1.1.1.83
   (R)-malate(2-) + NAD(+) <=> NADH(2-) + CO(2) + pyruvate  (intracellular)
   Genes: BURPS1710b_A1518

19. pyruvate:pyruvate acetaldehydetransferase (decarboxylating) (MNXR392_i), EC 2.2.1.6, 4.1.3.18
   H(+) + 2 pyruvate <=> CO(2) + 2-acetyllactate  (intracellular)
   Genes: BURPS1710b_0133 or BURPS1710b_1419 or BURPS1710b_1420 or BURPS1710b_A0974 or BURPS1710b_A1956 or BURPS1710b_A2500 or MetaCyc_GBYB_4772_MONOMER or MetaCyc_GBYB_5754_MONOMER or MetaCyc_GBYB_133_MONOMER or MetaCyc_GBYB_1419_MONOMER or MetaCyc_GBYB_1420_MONOMER

20. pyruvate:ferredoxin 2-oxidoreductase (CoA-acetylating) (MNXR56605_i), EC 1.2.7.-, 1.2.7.1
   H(+) + CO(2) + reduced ferredoxin + acetyl-CoA(4-) <=> CoA + oxidized ferredoxin + pyruvate  (intracellular)
   Genes: BURPS1710b_1926 or BURPS1710b_2743 or BURPS1710b_2744 or BURPS1710b_2746 or BURPS1710b_A0783 or BURPS1710b_A1408

21. 4-aminobutyrate transaminase (pyruvate dependent) (MNXR22781_i), EC 2.6.1.-, 2.6.1.96
   4-oxobutanoate + L-alanine zwitterion <=> 4-aminobutanoate + pyruvate  (intracellular)
   Genes: BURPS1710b_A1822

22. 4-aminobutanoate:2-oxoglutarate aminotransferase (MNXR30569_i), EC 2.6.1.19
   4-oxobutanoate + L-glutamate <=> 4-aminobutanoate + 2-oxoglutarate  (intracellular)
   Genes: BURPS1710b_A1822 or MetaCyc_GBYB_5620_MONOMER

23. Acetyl-CoA:formate C-acetyltransferase (MNXR4175_i), EC 1.97.1.4, 2.3.1.54
   CoA + pyruvate <=> acetyl-CoA(4-) + formate  (intracellular)
   Genes: BURPS1710b_1926 or BURPS1710b_2743 or BURPS1710b_2744 or BURPS1710b_2746 or BURPS1710b_A0783 or BURPS1710b_A1408

24. Acetyl-CoA:acetyl-CoA C-acetyltransferase (MNXR341_i), EC 2.3.1.16, 2.3.1.9
   CoA + acetoacetyl-CoA(4-) <=> 2 acetyl-CoA(4-)  (intracellular)
   Genes: BURPS1710b_0286 or BURPS1710b_0579 or BURPS1710b_2325 or BURPS1710b_2330 or BURPS1710b_2453

25. Butanoyl-CoA:acetate CoA-transferase (MNXR980_i), EC 2.8.3.8
   acetyl-CoA(4-) + butyrate <=> butanoyl-CoA + acetate  (intracellular)
   Genes: MetaCyc_GBYB_4499_MONOMER

26. Butanoyl-CoA:oxygen 2-oxidoreductase (MNXR54960_i), EC 1.3.3.6, 1.3.8.1, 1.3.8.7, 1.3.99.-, 1.3.99.2, 1.3.99.3
   H(+) + crotonoyl-CoA(4-) + FADH2 <=> H(+) + butanoyl-CoA + FAD  (intracellular)
   Genes: BURPS1710b_0285 or BURPS1710b_0705 or BURPS1710b_0818 or BURPS1710b_1459 or BURPS1710b_2781 or BURPS1710b_2975 or BURPS1710b_A1147

27. Butanoyl-CoA:(acceptor) 2,3-oxidoreductase (MNXR410_i), EC 1.3.1.44, 1.3.8.1, 1.3.99.2
   H(+) + NADH(2-) + crotonoyl-CoA(4-) <=> butanoyl-CoA + NAD(+)  (intracellular)
   Genes: BURPS1710b_0285 or BURPS1710b_0705 or BURPS1710b_0818 or BURPS1710b_1459 or BURPS1710b_2781 or BURPS1710b_2975 or BURPS1710b_A1147

28. Glutaconyl-1-CoA carboxy-lyase (MNXR8533_i), EC 1.3.8.6, 4.1.1.70
   H(+) + trans-glutaconyl-CoA <=> CO(2) + crotonoyl-CoA(4-)  (intracellular)
   Genes: MetaCyc_GBYB_3237_MONOMER

29. Succinate:ubiquinone oxidoreductase (MNXR35686_i), EC 1.3.5.1
   succinate(2-) + Ubiquinone <=> Ubiquinol + fumarate(2-)  (intracellular)
   Genes: BURPS1710b_A0790 or BURPS1710b_A0791 or BURPS1710b_A0792 or BURPS1710b_A0793 or BURPS1710b_A1395

30. R05118 (MNXR36153_i), EC 3.1.1.75
   (R)-3-[(R)-3-hydroxybutanoyloxy]butanoate + Poly[(R)-3-hydroxybutanoate]x <=> H2O + poly(3-hydroxybutyrate)  (intracellular)
   Genes: BURPS1710b_1339 or BURPS1710b_1740

31. R03937 (MNXR59568_i), EC 4.2.1.-
   4 H(+) + H2O + trans-glutaconyl-CoA <=> 3 H(+) + 2-Hydroxyglutaryl-CoA  (intracellular)
   Genes: BURPS1710b_1455 or BURPS1710b_A1964